A KEGG organism pathway
Organism: Neobacillus novalis (Prokaryotes > Bacteria > Bacilli > Neobacillus)
The steps and any description are KEGG's general ones. This genome's genes are matched to them by orthology.

Reaction sequence 1
Step 1: Pyruvate => (S)-2-Acetolactate. (S)-2-Acetolactate + CO2 <=> 2 Pyruvate (R00226, EC 2.2.1.6). Catalysed by acetolactate synthase I/II/III large subunit: ilvB (QNH39_05625), QNH39_21490, QNH39_24690; acetolactate synthase I/III small subunit: ilvN (QNH39_05620).
Step 2: (S)-2-Acetolactate <=> 3-Hydroxy-3-methyl-2-oxobutanoic acid (R05071, EC 1.1.1.86). Catalysed by ketol-acid reductoisomerase: ilvC (QNH39_05615).
Step 3: 3-Hydroxy-3-methyl-2-oxobutanoic acid => (R)-2,3-Dihydroxy-3-methylbutanoate. (R)-2,3-Dihydroxy-3-methylbutanoate + NADP+ <=> 3-Hydroxy-3-methyl-2-oxobutanoic acid + NADPH + H+ (R04440, EC 1.1.1.86). Catalysed by ketol-acid reductoisomerase: ilvC.
Alternative to steps 2-3: (S)-2-Acetolactate => (R)-2,3-Dihydroxy-3-methylbutanoate. (R)-2,3-Dihydroxy-3-methylbutanoate + NADP+ <=> (S)-2-Acetolactate + NADPH + H+ (R04439, EC 1.1.1.86). Catalysed by ketol-acid reductoisomerase: ilvC.
Step 4: (R)-2,3-Dihydroxy-3-methylbutanoate => 3-Methyl-2-oxobutanoic acid. (R)-2,3-Dihydroxy-3-methylbutanoate <=> 3-Methyl-2-oxobutanoic acid + H2O (R04441, EC 4.2.1.9). Catalysed by dihydroxy-acid dehydratase: ilvD (QNH39_05630).
Step 5: 3-Methyl-2-oxobutanoic acid <=> L-Valine. L-Valine + 2-Oxoglutarate <=> 3-Methyl-2-oxobutanoic acid + L-Glutamate (R01214, EC 2.6.1.42). Catalysed by branched-chain amino acid aminotransferase: QNH39_03610, ilvE (QNH39_05635).
Step 6: New starting compound: 2-Oxobutanoate => (S)-2-Aceto-2-hydroxybutanoate. Pyruvate + 2-Oxobutanoate <=> (S)-2-Aceto-2-hydroxybutanoate + CO2 (R08648, EC 2.2.1.6). Catalysed by acetolactate synthase I/II/III large subunit: ilvB, QNH39_21490, QNH39_24690; acetolactate synthase I/III small subunit: ilvN.
Step 7: (S)-2-Aceto-2-hydroxybutanoate <=> (R)-3-Hydroxy-3-methyl-2-oxopentanoate (R05069, EC 1.1.1.86). Catalysed by ketol-acid reductoisomerase: ilvC.
Step 8: (R)-3-Hydroxy-3-methyl-2-oxopentanoate => (R)-2,3-Dihydroxy-3-methylpentanoate. (R)-2,3-Dihydroxy-3-methylpentanoate + NADP+ <=> (R)-3-Hydroxy-3-methyl-2-oxopentanoate + NADPH + H+ (R05068, EC 1.1.1.86). Catalysed by ketol-acid reductoisomerase: ilvC.
Step 9: (R)-2,3-Dihydroxy-3-methylpentanoate => (S)-3-Methyl-2-oxopentanoic acid. (R)-2,3-Dihydroxy-3-methylpentanoate <=> (S)-3-Methyl-2-oxopentanoic acid + H2O (R05070, EC 4.2.1.9). Catalysed by dihydroxy-acid dehydratase: ilvD.
Step 10: (S)-3-Methyl-2-oxopentanoic acid <=> L-Isoleucine. L-Isoleucine + 2-Oxoglutarate <=> (S)-3-Methyl-2-oxopentanoic acid + L-Glutamate (R02199, EC 2.6.1.42). Catalysed by branched-chain amino acid aminotransferase: QNH39_03610, ilvE.

Reaction sequence 2
Step 1: L-Aspartate => 4-Phospho-L-aspartate. ATP + L-Aspartate <=> ADP + 4-Phospho-L-aspartate (R00480, EC 2.7.2.4). Catalysed by aspartate kinase: dapG (QNH39_09795), QNH39_16300, QNH39_20055.
Step 2: 4-Phospho-L-aspartate => L-Aspartate 4-semialdehyde. L-Aspartate 4-semialdehyde + Orthophosphate + NADP+ <=> 4-Phospho-L-aspartate + NADPH + H+ (R02291, EC 1.2.1.11). Catalysed by aspartate-semialdehyde dehydrogenase: asd (QNH39_09790).
Step 3: L-Aspartate 4-semialdehyde => (2S,4S)-4-Hydroxy-2,3,4,5-tetrahydrodipicolinate. L-Aspartate 4-semialdehyde + Pyruvate <=> (2S,4S)-4-Hydroxy-2,3,4,5-tetrahydrodipicolinate + H2O (R10147, EC 4.3.3.7). Catalysed by 4-hydroxy-tetrahydrodipicolinate synthase: QNH39_02860, dapA (QNH39_09800), dapA (QNH39_21160), dapA (QNH39_25170).
Step 4: (2S,4S)-4-Hydroxy-2,3,4,5-tetrahydrodipicolinate => 2,3,4,5-Tetrahydrodipicolinate. 2,3,4,5-Tetrahydrodipicolinate + NAD+ + H2O <=> (2S,4S)-4-Hydroxy-2,3,4,5-tetrahydrodipicolinate + NADH + H+ (R04198, EC 1.17.1.8). Catalysed by 4-hydroxy-tetrahydrodipicolinate reductase: dapB (QNH39_17415). Alternatively: 2,3,4,5-Tetrahydrodipicolinate + NADP+ + H2O <=> (2S,4S)-4-Hydroxy-2,3,4,5-tetrahydrodipicolinate + NADPH + H+ (R04199, EC 1.17.1.8). Catalysed by 4-hydroxy-tetrahydrodipicolinate reductase: dapB.
Step 5: 2,3,4,5-Tetrahydrodipicolinate => N-Acetyl-L-2-amino-6-oxopimelate. 2,3,4,5-Tetrahydrodipicolinate + Acetyl-CoA + H2O <=> N-Acetyl-L-2-amino-6-oxopimelate + CoA (R04364, EC 2.3.1.89). Catalysed by tetrahydrodipicolinate N-acetyltransferase: dapD (QNH39_08800).
Step 6: N-Acetyl-L-2-amino-6-oxopimelate => N6-Acetyl-LL-2,6-diaminoheptanedioate. N6-Acetyl-LL-2,6-diaminoheptanedioate + 2-Oxoglutarate <=> N-Acetyl-L-2-amino-6-oxopimelate + L-Glutamate (R04467, EC 2.6.1.-). Catalysed by aminotransferase: QNH39_08755.
Step 7: N6-Acetyl-LL-2,6-diaminoheptanedioate => LL-2,6-Diaminoheptanedioate. N6-Acetyl-LL-2,6-diaminoheptanedioate + H2O <=> Acetate + LL-2,6-Diaminoheptanedioate (R02733, EC 3.5.1.47). Catalysed by N-acetyldiaminopimelate deacetylase: QNH39_08805.
Step 8: LL-2,6-Diaminoheptanedioate <=> meso-2,6-Diaminoheptanedioate (R02735, EC 5.1.1.7). Catalysed by diaminopimelate epimerase: dapF (QNH39_16645).
Step 9: meso-2,6-Diaminoheptanedioate => L-Lysine. meso-2,6-Diaminoheptanedioate <=> L-Lysine + CO2 (R00451, EC 4.1.1.20). Catalysed by diaminopimelate decarboxylase: lysA (QNH39_17800).

Reaction sequence 3 (genes listed for only part of it)
Step 1: L-Aspartate => 4-Phospho-L-aspartate. Reaction R00480 (dapG, QNH39_16300, QNH39_20055), as in step 1 of reaction sequence 2.
Step 2: 4-Phospho-L-aspartate => L-Aspartate 4-semialdehyde. Reaction R02291 (asd), as in step 2 of reaction sequence 2.
Step 3: L-Aspartate 4-semialdehyde => L-Homoserine. L-Homoserine + NAD+ <=> L-Aspartate 4-semialdehyde + NADH + H+ (R01773, EC 1.1.1.3). Catalysed by homoserine dehydrogenase: QNH39_06735, QNH39_21350. Alternatively: L-Homoserine + NADP+ <=> L-Aspartate 4-semialdehyde + NADPH + H+ (R01775, EC 1.1.1.3). Catalysed by homoserine dehydrogenase: QNH39_06735, QNH39_21350.
Step 4: L-Homoserine => O-Succinyl-L-homoserine. Succinyl-CoA + L-Homoserine <=> CoA + O-Succinyl-L-homoserine (R01777, EC 2.3.1.46). Catalysed by homoserine O-succinyltransferase/O-acetyltransferase: metA (QNH39_17085).
Step 5: O-Succinyl-L-homoserine => L-Cystathionine. O-Succinyl-L-homoserine + L-Cysteine <=> L-Cystathionine + Succinate (R03260, EC 2.5.1.48). Catalysed by cystathionine gamma-synthase: QNH39_21755.
Step 6: From the product of step 3: L-Homoserine => O-Phospho-L-homoserine. ATP + L-Homoserine <=> ADP + O-Phospho-L-homoserine (R01771, EC 2.7.1.39). Catalysed by homoserine kinase: thrB (QNH39_21340).
Step 7: O-Phospho-L-homoserine => L-Cystathionine. Reaction R13363. No gene is listed for this step.
Step 8: L-Cystathionine => L-Homocysteine. L-Cystathionine + H2O <=> L-Homocysteine + Ammonia + Pyruvate (R01286, EC 4.4.1.13). Catalysed by cysteine-S-conjugate beta-lyase: metC (QNH39_21760); cysteine-S-conjugate beta-lyase: QNH39_14085, QNH39_25820.
Step 9: L-Homocysteine => L-Methionine. 5-Methyltetrahydrofolate + L-Homocysteine <=> Tetrahydrofolate + L-Methionine (R00946, EC 2.1.1.13). Catalysed by 5-methyltetrahydrofolate--homocysteine methyltransferase: metH (QNH39_21770); methionine synthase / methylenetetrahydrofolate reductase (NADH): QNH39_21765. Alternatively: 5-Methyltetrahydropteroyltri-L-glutamate + L-Homocysteine <=> Tetrahydropteroyltri-L-glutamate + L-Methionine (R04405, EC 2.1.1.14). Catalysed by 5-methyltetrahydropteroyltriglutamate--homocysteine methyltransferase: QNH39_21245.

Reaction sequence 4
Step 1: 5-Phospho-alpha-D-ribose 1-diphosphate => 1-(5-Phospho-D-ribosyl)-ATP. 1-(5-Phospho-D-ribosyl)-ATP + Diphosphate <=> ATP + 5-Phospho-alpha-D-ribose 1-diphosphate (R01071, EC 2.4.2.17). Catalysed by ATP phosphoribosyltransferase: hisG (QNH39_22545); ATP phosphoribosyltransferase regulatory subunit: QNH39_22550.
Step 2: 1-(5-Phospho-D-ribosyl)-ATP => Phosphoribosyl-AMP. 1-(5-Phospho-D-ribosyl)-ATP + H2O <=> Phosphoribosyl-AMP + Diphosphate (R04035, EC 3.6.1.31). Catalysed by phosphoribosyl-AMP cyclohydrolase / phosphoribosyl-ATP pyrophosphohydrolase: hisIE (QNH39_22515).
Step 3: Phosphoribosyl-AMP => 5-(5-Phospho-D-ribosylaminoformimino)-1-(5-phosphoribosyl)-imidazole-4-carboxamide. Phosphoribosyl-AMP + H2O <=> 5-(5-Phospho-D-ribosylaminoformimino)-1-(5-phosphoribosyl)-imidazole-4-carboxamide (R04037, EC 3.5.4.19). Catalysed by phosphoribosyl-AMP cyclohydrolase / phosphoribosyl-ATP pyrophosphohydrolase: hisIE.
Step 4: 5-(5-Phospho-D-ribosylaminoformimino)-1-(5-phosphoribosyl)-imidazole-4-carboxamide <=> N-(5'-Phospho-D-1'-ribulosylformimino)-5-amino-1-(5''-phospho-D-ribosyl)-4-imidazolecarboxamide (R04640, EC 5.3.1.16). Catalysed by phosphoribosylformimino-5-aminoimidazole carboxamide ribotide isomerase: hisA (QNH39_22525).
Step 5: N-(5'-Phospho-D-1'-ribulosylformimino)-5-amino-1-(5''-phospho-D-ribosyl)-4-imidazolecarboxamide => D-erythro-1-(Imidazol-4-yl)glycerol 3-phosphate. N-(5'-Phospho-D-1'-ribulosylformimino)-5-amino-1-(5''-phospho-D-ribosyl)-4-imidazolecarboxamide + L-Glutamine <=> D-erythro-1-(Imidazol-4-yl)glycerol 3-phosphate + 1-(5'-Phosphoribosyl)-5-amino-4-imidazolecarboxamide + L-Glutamate (R04558, EC 4.3.2.10). Catalysed by imidazole glycerol-phosphate synthase subunit HisF: hisF (QNH39_22520); imidazole glycerol-phosphate synthase subunit HisH: hisH (QNH39_22530).
Step 6: D-erythro-1-(Imidazol-4-yl)glycerol 3-phosphate => 3-(Imidazol-4-yl)-2-oxopropyl phosphate. D-erythro-1-(Imidazol-4-yl)glycerol 3-phosphate <=> 3-(Imidazol-4-yl)-2-oxopropyl phosphate + H2O (R03457, EC 4.2.1.19). Catalysed by imidazoleglycerol-phosphate dehydratase: hisB (QNH39_22535).
Step 7: 3-(Imidazol-4-yl)-2-oxopropyl phosphate => L-Histidinol phosphate. L-Histidinol phosphate + 2-Oxoglutarate <=> 3-(Imidazol-4-yl)-2-oxopropyl phosphate + L-Glutamate (R03243, EC 2.6.1.9). Catalysed by histidinol-phosphate aminotransferase: hisC (QNH39_15805), hisC (QNH39_17485).
Step 8: L-Histidinol phosphate => L-Histidinol. L-Histidinol phosphate + H2O <=> L-Histidinol + Orthophosphate (R03013, EC 3.1.3.15). Catalysed by histidinol-phosphatase (PHP family): QNH39_12570.
Step 9: L-Histidinol => L-Histidinal. L-Histidinol + NAD+ <=> L-Histidinal + NADH + H+ (R03012, EC 1.1.1.23). Catalysed by histidinol dehydrogenase: hisD (QNH39_22540).
Step 10: L-Histidinal => L-Histidine. L-Histidinal + H2O + NAD+ <=> L-Histidine + NADH + H+ (R01163, EC 1.1.1.23). Catalysed by histidinol dehydrogenase: hisD.

Reaction sequence 5
Step 1: Phosphoenolpyruvate + D-Erythrose 4-phosphate => 2-Dehydro-3-deoxy-D-arabino-heptonate 7-phosphate. Phosphoenolpyruvate + D-Erythrose 4-phosphate + H2O <=> 2-Dehydro-3-deoxy-D-arabino-heptonate 7-phosphate + Orthophosphate (R01826, EC 2.5.1.54). Catalysed by 3-deoxy-7-phosphoheptulonate synthase / chorismate mutase: QNH39_20535.
Step 2: 2-Dehydro-3-deoxy-D-arabino-heptonate 7-phosphate => 3-Dehydroquinate. 2-Dehydro-3-deoxy-D-arabino-heptonate 7-phosphate <=> 3-Dehydroquinate + Orthophosphate (R03083, EC 4.2.3.4). Catalysed by 3-dehydroquinate synthase: aroB (QNH39_17495).
Step 3: 3-Dehydroquinate => 3-Dehydroshikimate. 3-Dehydroquinate <=> 3-Dehydroshikimate + H2O (R03084, EC 4.2.1.10). Catalysed by 3-dehydroquinate dehydratase I: aroD (QNH39_06660).
Step 4: 3-Dehydroshikimate => Shikimate. Shikimate + NADP+ <=> 3-Dehydroshikimate + NADPH + H+ (R02413, EC 1.1.1.25). Catalysed by shikimate dehydrogenase: aroE (QNH39_19365).
Step 5: Shikimate => Shikimate 3-phosphate. ATP + Shikimate <=> ADP + Shikimate 3-phosphate (R02412, EC 2.7.1.71). Catalysed by shikimate kinase: QNH39_06655.
Step 6: Shikimate 3-phosphate => 5-O-(1-Carboxyvinyl)-3-phosphoshikimate. Phosphoenolpyruvate + Shikimate 3-phosphate <=> Orthophosphate + 5-O-(1-Carboxyvinyl)-3-phosphoshikimate (R03460, EC 2.5.1.19). Catalysed by 3-phosphoshikimate 1-carboxyvinyltransferase: aroA (QNH39_17475).
Step 7: 5-O-(1-Carboxyvinyl)-3-phosphoshikimate => Chorismate. 5-O-(1-Carboxyvinyl)-3-phosphoshikimate <=> Chorismate + Orthophosphate (R01714, EC 4.2.3.5). Catalysed by chorismate synthase: aroC (QNH39_17500).

Reaction sequence 6
Step 1: Glycerone phosphate <=> D-Glyceraldehyde 3-phosphate. D-Glyceraldehyde 3-phosphate <=> Glycerone phosphate (R01015, EC 5.3.1.1). Catalysed by triosephosphate isomerase (TIM): tpiA (QNH39_13895), tpiA (QNH39_22440).
Step 2: D-Glyceraldehyde 3-phosphate <=> 3-Phospho-D-glyceroyl phosphate. D-Glyceraldehyde 3-phosphate + Orthophosphate + NAD+ <=> 3-Phospho-D-glyceroyl phosphate + NADH + H+ (R01061, EC 1.2.1.12, 1.2.1.59). Catalysed by glyceraldehyde 3-phosphate dehydrogenase (phosphorylating): gap (QNH39_22450); glyceraldehyde-3-phosphate dehydrogenase (NAD(P)+) (phosphorylating): QNH39_20230. Alternatively: D-Glyceraldehyde 3-phosphate + Orthophosphate + NADP+ <=> 3-Phospho-D-glyceroyl phosphate + NADPH + H+ (R01063, EC 1.2.1.59). Catalysed by glyceraldehyde-3-phosphate dehydrogenase (NAD(P)+) (phosphorylating): QNH39_20230.
Step 3: 3-Phospho-D-glyceroyl phosphate <=> 3-Phospho-D-glycerate. ATP + 3-Phospho-D-glycerate <=> ADP + 3-Phospho-D-glyceroyl phosphate (R01512, EC 2.7.2.3). Catalysed by phosphoglycerate kinase: QNH39_22445.
Step 4: 3-Phospho-D-glycerate <=> 2-Phospho-D-glycerate. 2-Phospho-D-glycerate <=> 3-Phospho-D-glycerate (R01518, EC 5.4.2.11, 5.4.2.12). Catalysed by 2,3-bisphosphoglycerate-dependent phosphoglycerate mutase: QNH39_05740, QNH39_12930; 2,3-bisphosphoglycerate-independent phosphoglycerate mutase: gpmI (QNH39_22435).
Step 5: 2-Phospho-D-glycerate <=> Phosphoenolpyruvate. 2-Phospho-D-glycerate <=> Phosphoenolpyruvate + H2O (R00658, EC 4.2.1.11). Catalysed by enolase 1/2/3: eno (QNH39_22430).
Step 6: Phosphoenolpyruvate => Pyruvate. ATP + Pyruvate <=> ADP + Phosphoenolpyruvate (R00200, EC 2.7.1.40). Catalysed by pyruvate kinase: pyk (QNH39_20290).

Reaction sequence 7
Step 1: Chorismate => Anthranilate. Chorismate + Ammonia <=> Anthranilate + Pyruvate + H2O (R00985, EC 4.1.3.27). Catalysed by anthranilate synthase component I: trpE (QNH39_16585); anthranilate synthase component II: QNH39_16580. Alternatively: Chorismate + L-Glutamine <=> Anthranilate + Pyruvate + L-Glutamate (R00986, EC 4.1.3.27). Catalysed by anthranilate synthase component I: trpE; anthranilate synthase component II: QNH39_16580.
Step 2: Anthranilate => N-(5-Phospho-D-ribosyl)anthranilate. N-(5-Phospho-D-ribosyl)anthranilate + Diphosphate <=> Anthranilate + 5-Phospho-alpha-D-ribose 1-diphosphate (R01073, EC 2.4.2.18). Catalysed by anthranilate phosphoribosyltransferase: trpD (QNH39_16575).
Step 3: N-(5-Phospho-D-ribosyl)anthranilate <=> 1-(2-Carboxyphenylamino)-1-deoxy-D-ribulose 5-phosphate (R03509, EC 5.3.1.24). Catalysed by phosphoribosylanthranilate isomerase: QNH39_16565.
Step 4: 1-(2-Carboxyphenylamino)-1-deoxy-D-ribulose 5-phosphate => Indoleglycerol phosphate. 1-(2-Carboxyphenylamino)-1-deoxy-D-ribulose 5-phosphate <=> Indoleglycerol phosphate + CO2 + H2O (R03508, EC 4.1.1.48). Catalysed by indole-3-glycerol phosphate synthase: trpC (QNH39_16570).
Step 5: Indoleglycerol phosphate => L-Tryptophan. L-Serine + Indoleglycerol phosphate <=> L-Tryptophan + D-Glyceraldehyde 3-phosphate + H2O (R02722, EC 4.2.1.20). Catalysed by tryptophan synthase alpha chain: trpA (QNH39_16555); tryptophan synthase beta chain: trpB (QNH39_08260), trpB (QNH39_16560).

Reaction sequence 8
Step 1: L-Glutamate => N-Acetyl-L-glutamate. Acetyl-CoA + L-Glutamate <=> CoA + N-Acetyl-L-glutamate (R00259, EC 2.3.1.1). Catalysed by glutamate N-acetyltransferase / amino-acid N-acetyltransferase: argJ (QNH39_06695).
Step 2: N-Acetyl-L-glutamate => N-Acetyl-L-glutamate 5-phosphate. ATP + N-Acetyl-L-glutamate <=> ADP + N-Acetyl-L-glutamate 5-phosphate (R02649, EC 2.7.2.8). Catalysed by acetylglutamate kinase: argB (QNH39_06700).
Step 3: N-Acetyl-L-glutamate 5-phosphate => N-Acetyl-L-glutamate 5-semialdehyde. N-Acetyl-L-glutamate 5-semialdehyde + Orthophosphate + NADP+ <=> N-Acetyl-L-glutamate 5-phosphate + NADPH + H+ (R03443, EC 1.2.1.38). Catalysed by N-acetyl-gamma-glutamyl-phosphate reductase: argC (QNH39_06690).
Step 4: N-Acetyl-L-glutamate 5-semialdehyde => N-Acetylornithine. N-Acetylornithine + 2-Oxoglutarate <=> N-Acetyl-L-glutamate 5-semialdehyde + L-Glutamate (R02283, EC 2.6.1.11). Catalysed by acetylornithine/N-succinyldiaminopimelate aminotransferase: QNH39_06705.
Step 5: N-Acetylornithine => L-Ornithine. N-Acetylornithine + H2O <=> Acetate + L-Ornithine (R00669, EC 3.5.1.16). Catalysed by acetylornithine deacetylase: QNH39_16790. Alternatively: N-Acetylornithine + L-Glutamate <=> L-Ornithine + N-Acetyl-L-glutamate (R02282, EC 2.3.1.35). Catalysed by glutamate N-acetyltransferase / amino-acid N-acetyltransferase: argJ.

Reaction sequence 9
Step 1: L-Methionine => S-Adenosyl-L-methionine. Orthophosphate + Diphosphate + S-Adenosyl-L-methionine <=> ATP + L-Methionine + H2O (R00177, EC 2.5.1.6). Catalysed by S-adenosylmethionine synthetase: metK (QNH39_20790).
Step 2: S-Adenosyl-L-methionine <=> S-Adenosyl-L-homocysteine (R10404, EC 2.1.1.-). Catalysed by putative AdoMet-dependent methyltransferase: QNH39_19450.
Step 3: S-Adenosyl-L-homocysteine => S-Ribosyl-L-homocysteine. S-Adenosyl-L-homocysteine + H2O <=> S-Ribosyl-L-homocysteine + Adenine (R00194, EC 3.2.2.9). Catalysed by adenosylhomocysteine nucleosidase: mtnN (QNH39_19445), QNH39_24095.
Step 4: S-Ribosyl-L-homocysteine => L-Homocysteine. S-Ribosyl-L-homocysteine <=> (S)-4,5-Dihydroxypentane-2,3-dione + L-Homocysteine (R01291, EC 4.4.1.21). Catalysed by S-ribosylhomocysteine lyase: QNH39_20930.
Step 5: L-Homocysteine => L-Cystathionine. O-Acetyl-L-serine + L-Homocysteine <=> L-Cystathionine + Acetate (R10305, EC 2.5.1.134). Catalysed by cystathionine beta-synthase (O-acetyl-L-serine): QNH39_19440.
Step 6: L-Cystathionine => L-Cysteine. L-Cystathionine + H2O <=> L-Cysteine + Ammonia + 2-Oxobutanoate (R01001, EC 4.4.1.1). Catalysed by cystathionine gamma-lyase / homocysteine desulfhydrase: QNH39_19435.

Reaction sequence 10
Step 1: D-Fructose 6-phosphate + D-Glyceraldehyde 3-phosphate <=> D-Erythrose 4-phosphate + D-Xylulose 5-phosphate (R01067, EC 2.2.1.1). Catalysed by transketolase: tkt (QNH39_01310), tkt (QNH39_10230).
Step 2: D-Erythrose 4-phosphate + D-Fructose 6-phosphate <=> Sedoheptulose 7-phosphate + D-Glyceraldehyde 3-phosphate. Sedoheptulose 7-phosphate + D-Glyceraldehyde 3-phosphate <=> D-Erythrose 4-phosphate + D-Fructose 6-phosphate (R08575, EC 2.2.1.2). Catalysed by transaldolase: fsa (QNH39_01320), fsa (QNH39_27105).
Step 3: Sedoheptulose 7-phosphate + D-Glyceraldehyde 3-phosphate <=> D-Ribose 5-phosphate + D-Xylulose 5-phosphate (R01641, EC 2.2.1.1). Catalysed by transketolase: tkt.
Step 4: D-Xylulose 5-phosphate <=> D-Ribulose 5-phosphate. D-Ribulose 5-phosphate <=> D-Xylulose 5-phosphate (R01529, EC 5.1.3.1). Catalysed by ribulose-phosphate 3-epimerase: rpe (QNH39_09445).
Step 5: D-Ribulose 5-phosphate <=> D-Ribose 5-phosphate. D-Ribose 5-phosphate <=> D-Ribulose 5-phosphate (R01056, EC 5.3.1.6). Catalysed by ribose 5-phosphate isomerase A: rpiA (QNH39_01290); ribose 5-phosphate isomerase B: QNH39_13890, rpiB (QNH39_27020).

Reaction sequence 11
Step 1: D-Ribulose 5-phosphate + Formaldehyde <=> D-arabino-Hex-3-ulose 6-phosphate (R05338, EC 4.1.2.43). Catalysed by 3-hexulose-6-phosphate synthase: QNH39_12220.
Step 2: D-arabino-Hex-3-ulose 6-phosphate <=> D-Fructose 6-phosphate (R05339, EC 5.3.1.27). Catalysed by 6-phospho-3-hexuloisomerase: hxlB (QNH39_12225).
Step 3: D-Fructose 6-phosphate <=> D-Fructose 1,6-bisphosphate. ATP + D-Fructose 6-phosphate <=> ADP + D-Fructose 1,6-bisphosphate (R00756, EC 2.7.1.11). Catalysed by 6-phosphofructokinase 1: pfkA (QNH39_20295).
Step 4: D-Fructose 1,6-bisphosphate <=> D-Glyceraldehyde 3-phosphate. D-Fructose 1,6-bisphosphate <=> Glycerone phosphate + D-Glyceraldehyde 3-phosphate (R01068, EC 4.1.2.13). Catalysed by fructose-bisphosphate aldolase, class I: QNH39_27710; fructose-bisphosphate aldolase, class II: QNH39_27110.

Reaction sequence 12
Step 1: Oxaloacetate + Acetyl-CoA => Citrate. Citrate + CoA <=> Acetyl-CoA + H2O + Oxaloacetate (R00351, EC 2.3.3.1, 2.3.3.5). Catalysed by citrate synthase: QNH39_05375, citZ (QNH39_20280).
Step 2: Citrate => Isocitrate. Citrate <=> cis-Aconitate + H2O (R01325, EC 4.2.1.3). Catalysed by aconitate hydratase: acnA (QNH39_13535). Then: Isocitrate <=> cis-Aconitate + H2O (R01900, EC 4.2.1.3). Catalysed by aconitate hydratase: acnA. Alternatively: Citrate <=> Isocitrate (R01324, EC 4.2.1.3). Catalysed by aconitate hydratase: acnA.
Step 3: Isocitrate => 2-Oxoglutarate. Isocitrate + NADP+ <=> Oxalosuccinate + NADPH + H+ (R01899, EC 1.1.1.42). Catalysed by isocitrate dehydrogenase: icd (QNH39_20275). Then: Oxalosuccinate <=> 2-Oxoglutarate + CO2 (R00268, EC 1.1.1.42). Catalysed by isocitrate dehydrogenase: icd. Alternatively: Isocitrate + NADP+ <=> 2-Oxoglutarate + CO2 + NADPH + H+ (R00267, EC 1.1.1.42). Catalysed by isocitrate dehydrogenase: icd.

Reaction sequence 13
Step 1: L-Glutamate => L-Glutamyl 5-phosphate. ATP + L-Glutamate <=> ADP + L-Glutamyl 5-phosphate (R00239, EC 2.7.2.11). Catalysed by glutamate 5-kinase: proB (QNH39_13850).
Step 2: L-Glutamyl 5-phosphate => L-Glutamate 5-semialdehyde. L-Glutamate 5-semialdehyde + Orthophosphate + NADP+ <=> L-Glutamyl 5-phosphate + NADPH + H+ (R03313, EC 1.2.1.41). Catalysed by glutamate-5-semialdehyde dehydrogenase: QNH39_13845.
Step 3: L-Glutamate 5-semialdehyde => (S)-1-Pyrroline-5-carboxylate. L-Glutamate 5-semialdehyde <=> (S)-1-Pyrroline-5-carboxylate + H2O (R03314). Non-enzymatic.
Step 4: (S)-1-Pyrroline-5-carboxylate => L-Proline. L-Proline + NADP+ <=> (S)-1-Pyrroline-5-carboxylate + NADPH + H+ (R01251, EC 1.5.1.2). Catalysed by pyrroline-5-carboxylate reductase: proC (QNH39_07210), proC (QNH39_17970).

Reaction sequence 14
Step 1: Carbamoyl phosphate + L-Ornithine => L-Citrulline. Carbamoyl phosphate + L-Ornithine <=> Orthophosphate + L-Citrulline (R01398, EC 2.1.3.3). Catalysed by ornithine carbamoyltransferase: argF (QNH39_06720).
Step 2: L-Citrulline + L-Aspartate => N-(L-Arginino)succinate. ATP + L-Citrulline + L-Aspartate <=> AMP + Diphosphate + N-(L-Arginino)succinate (R01954, EC 6.3.4.5). Catalysed by argininosuccinate synthase: QNH39_06725.
Step 3: N-(L-Arginino)succinate => L-Arginine + Fumarate. N-(L-Arginino)succinate <=> Fumarate + L-Arginine (R01086, EC 4.3.2.1). Catalysed by argininosuccinate lyase: argH (QNH39_03680), argH (QNH39_06730).

Reaction sequence 15
Step 1: L-Serine => O-Acetyl-L-serine. L-Serine + Acetyl-CoA <=> O-Acetyl-L-serine + CoA (R00586, EC 2.3.1.30). Catalysed by serine O-acetyltransferase: cysE (QNH39_00590), QNH39_23925.
Step 2: O-Acetyl-L-serine + Hydrogen sulfide => L-Cysteine. O-Acetyl-L-serine + Hydrogen sulfide <=> L-Cysteine + Acetate (R00897, EC 2.5.1.47). Catalysed by cysteine synthase: cysK (QNH39_00425), cysK (QNH39_04370).

Reaction sequence 16 (genes listed for only part of it)
Step 1: L-Aspartate => 4-Phospho-L-aspartate. Reaction R00480 (dapG, QNH39_16300, QNH39_20055), as in step 1 of reaction sequence 2.
Step 2: 4-Phospho-L-aspartate => L-Aspartate 4-semialdehyde. Reaction R02291 (asd), as in step 2 of reaction sequence 2.
Step 3: L-Aspartate 4-semialdehyde => (2S,4S)-4-Hydroxy-2,3,4,5-tetrahydrodipicolinate. Reaction R10147 (QNH39_02860, dapA), as in step 3 of reaction sequence 2.
Step 4: (2S,4S)-4-Hydroxy-2,3,4,5-tetrahydrodipicolinate => 2,3,4,5-Tetrahydrodipicolinate. Reaction R04198 (dapB), as in step 4 of reaction sequence 2. Alternatively: Reaction R04199 (dapB), as in step 4 of reaction sequence 2.
Step 5: 2,3,4,5-Tetrahydrodipicolinate => N-Succinyl-2-L-amino-6-oxoheptanedioate. Reaction R04365. No gene is listed for this step.
Step 6: N-Succinyl-2-L-amino-6-oxoheptanedioate => N-Succinyl-LL-2,6-diaminoheptanedioate. N-Succinyl-LL-2,6-diaminoheptanedioate + 2-Oxoglutarate <=> N-Succinyl-2-L-amino-6-oxoheptanedioate + L-Glutamate (R04475, EC 2.6.1.17). Catalysed by acetylornithine/N-succinyldiaminopimelate aminotransferase: QNH39_06705.
Step 7: N-Succinyl-LL-2,6-diaminoheptanedioate => LL-2,6-Diaminoheptanedioate. N-Succinyl-LL-2,6-diaminoheptanedioate + H2O <=> Succinate + LL-2,6-Diaminoheptanedioate (R02734, EC 3.5.1.18). Catalysed by succinyl-diaminopimelate desuccinylase: pepV (QNH39_20645).
Step 8: LL-2,6-Diaminoheptanedioate => meso-2,6-Diaminoheptanedioate. Reaction R02735 (dapF), as in step 8 of reaction sequence 2.
Step 9: meso-2,6-Diaminoheptanedioate => L-Lysine. Reaction R00451 (lysA), as in step 9 of reaction sequence 2.

Reaction sequence 17
Step 1: Chorismate <=> Prephenate (R01715, EC 5.4.99.5). Catalysed by chorismate mutase: aroH (QNH39_17490); chorismate mutase: QNH39_19720; 3-deoxy-7-phosphoheptulonate synthase / chorismate mutase: QNH39_20535.
Step 2: Prephenate => Phenylpyruvate. Prephenate <=> Phenylpyruvate + H2O + CO2 (R01373, EC 4.2.1.51). Catalysed by prephenate dehydratase: pheA (QNH39_19715).
Step 3: Phenylpyruvate => L-Phenylalanine. L-Phenylalanine + 2-Oxoglutarate <=> Phenylpyruvate + L-Glutamate (R00694, EC 2.6.1.1, 2.6.1.9). Catalysed by aspartate aminotransferase: QNH39_17350; histidinol-phosphate aminotransferase: hisC.

Reaction sequence 18
Step 1: Chorismate => Prephenate. Reaction R01715 (aroH, QNH39_19720, QNH39_20535), as in step 1 of reaction sequence 17.
Step 2: Prephenate => 3-(4-Hydroxyphenyl)pyruvate. Prephenate + NAD+ <=> 3-(4-Hydroxyphenyl)pyruvate + CO2 + NADH + H+ (R01728, EC 1.3.1.12). Catalysed by prephenate dehydrogenase: QNH39_17480.
Step 3: 3-(4-Hydroxyphenyl)pyruvate => L-Tyrosine. L-Tyrosine + 2-Oxoglutarate <=> 3-(4-Hydroxyphenyl)pyruvate + L-Glutamate (R00734, EC 2.6.1.1, 2.6.1.9). Catalysed by aspartate aminotransferase: QNH39_17350; histidinol-phosphate aminotransferase: hisC.

Reaction sequence 19 (genes listed for only part of it)
Step 1: Pyruvate => (R)-2-Methylmalate. Reaction R07399. No gene is listed for this step.
Step 2: (R)-2-Methylmalate => 2-Methylmaleate. (R)-2-Methylmalate <=> 2-Methylmaleate + H2O (R03896, EC 4.2.1.35). Catalysed by 3-isopropylmalate/(R)-2-methylmalate dehydratase large subunit: leuC (QNH39_05595); 3-isopropylmalate/(R)-2-methylmalate dehydratase small subunit: leuD (QNH39_05590).
Step 3: 2-Methylmaleate => D-erythro-3-Methylmalate. 2-Methylmaleate + H2O <=> D-erythro-3-Methylmalate (R03898, EC 4.2.1.35). Catalysed by 3-isopropylmalate/(R)-2-methylmalate dehydratase large subunit: leuC; 3-isopropylmalate/(R)-2-methylmalate dehydratase small subunit: leuD.
Step 4: D-erythro-3-Methylmalate => 2-Oxobutanoate. 2-Oxobutanoate + CO2 + NADH + H+ <=> D-erythro-3-Methylmalate + NAD+ (R00994, EC 1.1.1.85). Catalysed by 3-isopropylmalate dehydrogenase: leuB (QNH39_05605).

Reaction sequence 20 (genes listed for only part of it)
Step 1: 3-Phospho-D-glycerate <=> 3-Phosphonooxypyruvate. 3-Phospho-D-glycerate + NAD+ <=> 3-Phosphonooxypyruvate + NADH + H+ (R01513, EC 1.1.1.95). Catalysed by D-3-phosphoglycerate dehydrogenase / 2-oxoglutarate reductase: QNH39_15800, serA (QNH39_21360).
Step 2: 3-Phosphonooxypyruvate <=> O-Phospho-L-serine. Reaction R04173. No gene is listed for this step.
Step 3: O-Phospho-L-serine => L-Serine. O-Phospho-L-serine + H2O <=> L-Serine + Orthophosphate (R00582, EC 3.1.3.3). Catalysed by phosphoserine phosphatase: QNH39_15635.

Further reactions
N-Acetyl-L-citrulline => L-Citrulline. N-Acetyl-L-citrulline + H2O <=> Acetate + L-Citrulline (R09107, EC 3.5.1.16). Catalysed by acetylornithine deacetylase: QNH39_16790.
L-Threonine => 2-Oxobutanoate. L-Threonine <=> 2-Oxobutanoate + Ammonia (R00996, EC 4.3.1.19). Catalysed by threonine dehydratase: ilvA (QNH39_13130).
L-Arginine => L-Ornithine + Urea. L-Arginine + H2O <=> L-Ornithine + Urea (R00551, EC 3.5.3.1). Catalysed by arginase: rocF (QNH39_01005).
O-Phospho-L-homoserine => L-Threonine. O-Phospho-L-homoserine + H2O <=> L-Threonine + Orthophosphate (R01466, EC 4.2.3.1). Catalysed by threonine synthase: thrC (QNH39_21345), QNH39_25935.
L-Arogenate => L-Phenylalanine. L-Arogenate <=> L-Phenylalanine + H2O + CO2 (R00691, EC 4.2.1.51). Catalysed by prephenate dehydratase: pheA.
D-Ribose 5-phosphate => 5-Phospho-alpha-D-ribose 1-diphosphate. ATP + D-Ribose 5-phosphate <=> AMP + 5-Phospho-alpha-D-ribose 1-diphosphate (R01049, EC 2.7.6.1). Catalysed by ribose-phosphate pyrophosphokinase: QNH39_00300, QNH39_14385.
3-Methyl-2-oxobutanoic acid => alpha-Isopropylmalate. alpha-Isopropylmalate + CoA <=> Acetyl-CoA + 3-Methyl-2-oxobutanoic acid + H2O (R01213, EC 2.3.3.13). Catalysed by 2-isopropylmalate synthase: QNH39_05610.
alpha-Isopropylmalate => (2R,3S)-3-Isopropylmalate. (2R,3S)-3-Isopropylmalate <=> alpha-Isopropylmalate (R10170, EC 4.2.1.33). Catalysed by 3-isopropylmalate/(R)-2-methylmalate dehydratase large subunit: leuC; 3-isopropylmalate/(R)-2-methylmalate dehydratase small subunit: leuD.
(2R,3S)-3-Isopropylmalate => 4-Methyl-2-oxopentanoate. (2R,3S)-3-Isopropylmalate + NAD+ <=> 4-Methyl-2-oxopentanoate + CO2 + NADH + H+ (R10052, EC 1.1.1.85). Catalysed by 3-isopropylmalate dehydrogenase: leuB.
L-Aspartate <=> Oxaloacetate. L-Aspartate + 2-Oxoglutarate <=> Oxaloacetate + L-Glutamate (R00355, EC 2.6.1.1). Catalysed by aspartate aminotransferase: QNH39_17350.
L-Aspartate => L-Asparagine. ATP + L-Aspartate + L-Glutamine + H2O <=> AMP + Diphosphate + L-Asparagine + L-Glutamate (R00578, EC 6.3.5.4). Catalysed by asparagine synthase (glutamine-hydrolysing): asnB (QNH39_07780), asnB (QNH39_20785), QNH39_21535, QNH39_21750.
L-Glutamate => L-Glutamine. ATP + L-Glutamate + Ammonia <=> ADP + Orthophosphate + L-Glutamine (R00253, EC 6.3.1.2). Catalysed by glutamine synthetase: glnA (QNH39_10200).
L-Glutamine => L-Glutamate. 2 L-Glutamate + NADP+ <=> L-Glutamine + 2-Oxoglutarate + NADPH + H+ (R00114, EC 1.4.1.13). Catalysed by glutamate synthase (NADPH) large chain: QNH39_06825.
L-Threonine <=> Glycine. L-Threonine <=> Glycine + Acetaldehyde (R00751, EC 4.1.2.48). Catalysed by threonine aldolase: QNH39_15515.
Glycine <=> L-Serine. 5,10-Methylenetetrahydrofolate + Glycine + H2O <=> Tetrahydrofolate + L-Serine (R00945, EC 2.1.2.1). Catalysed by glycine hydroxymethyltransferase: glyA (QNH39_27010).
L-Serine => Pyruvate. L-Serine <=> Pyruvate + Ammonia (R00220, EC 4.3.1.17, 4.3.1.19). Catalysed by L-serine dehydratase: sdaAB (QNH39_09610), sdaAA (QNH39_09615); threonine dehydratase: ilvA.
(S)-1-Pyrroline-5-carboxylate => L-Proline. L-Proline + NAD+ <=> (S)-1-Pyrroline-5-carboxylate + NADH + H+ (R01248, EC 1.5.1.2). Catalysed by pyrroline-5-carboxylate reductase: proC.
O-Phospho-L-serine => L-Cysteine. O-Phospho-L-serine + Hydrogen sulfide <=> L-Cysteine + Orthophosphate (R07274, EC 2.5.1.47). Catalysed by cysteine synthase: cysK.
L-Phenylalanine => L-Tyrosine. Tetrahydrobiopterin + L-Phenylalanine + Oxygen <=> Dihydrobiopterin + L-Tyrosine + H2O (R01795, EC 1.14.16.1). Catalysed by phenylalanine-4-hydroxylase: QNH39_06210, QNH39_23755.
L-Histidinol => L-Histidine. L-Histidinol + 2 NAD+ + H2O <=> L-Histidine + 2 NADH + 2 H+ (R01158, EC 1.1.1.23). Catalysed by histidinol dehydrogenase: hisD.
L-Leucine <=> 4-Methyl-2-oxopentanoate. L-Leucine + 2-Oxoglutarate <=> 4-Methyl-2-oxopentanoate + L-Glutamate (R01090, EC 2.6.1.42). Catalysed by branched-chain amino acid aminotransferase: QNH39_03610, ilvE.

This pathway is Biosynthesis of amino acids - Neobacillus novalis.
KEGG pathway nnv01230
Class: Pathway map

This map presents a modular architecture of the biosynthesis pathways of twenty amino acids, which may be viewed as consisting of the core part and its extensions. The core part is the KEGG module for conversion of three-carbon compounds from glyceraldehyde-3P to pyruvate, together with the pathways around serine and glycine. This KEGG module is the most conserved one in the KEGG MODULE database and is found in almost all the completely sequenced genomes. The extensions are the pathways containing the reaction modules RM001, RM033, RM032, and RM002 for biosynthesis of branched-chain amino acids (left) and basic amino acids (bottom), and the pathways for biosynthesis of histidine and aromatic amino acids (top right). It is interesting to note that the so-called essential amino acids that cannot be synthesized in human and other organisms generally appear in these extensions. Furthermore, the bottom extension of basic amino acids appears to be most divergent containing multiple pathways for lysine biosynthesis and multiple gene sets for arginine biosynthesis.

Modules complete in this genome
Valine/isoleucine biosynthesis, pyruvate => valine / 2-oxobutanoate => isoleucine (M00019)
Cysteine biosynthesis, serine => cysteine (M00021)
Shikimate pathway, phosphoenolpyruvate + erythrose-4P => chorismate (M00022)
Tryptophan biosynthesis, chorismate => tryptophan (M00023)
Histidine biosynthesis, PRPP => histidine (M00026)
Ornithine biosynthesis, glutamate => ornithine (M00028)
Formaldehyde assimilation, ribulose monophosphate pathway (M00345)
Citrate cycle, first carbon oxidation, oxaloacetate => 2-oxoglutarate (M00010)
Glycolysis, core module involving three-carbon compounds (M00002)
PRPP biosynthesis, ribose-5P => PRPP (M00005)
Lysine biosynthesis, acetyl-DAP pathway, aspartate => lysine (M00525)
Pentose phosphate pathway, non-oxidative phase, fructose-6P => ribose-5P (M00007)
Proline biosynthesis, glutamate => proline (M00015)
Methionine biosynthesis, aspartate => homoserine => methionine (M00017)
Threonine biosynthesis, aspartate => homoserine => threonine (M00018)
Isoleucine biosynthesis, threonine => 2-oxobutanoate => isoleucine (M00570)
Pentose phosphate pathway, archaea, fructose-6P => ribose-5P (M00580)
Leucine biosynthesis, 2-oxoisovalerate => 2-oxoisocaproate (M00432)
Cysteine biosynthesis, methionine => cysteine (M00609)
Arginine biosynthesis, ornithine => arginine (M00844)
